Pathway: Glycine, serine and threonine metabolism - Escherichia coli O139:H28 E24377A (ETEC)
KEGG pathway ecw00260
Organism: Escherichia coli O139:H28 E24377A (ETEC) (Prokaryotes > Bacteria > Enterobacteria > Escherichia)
Projected from a reference pathway through KEGG orthologs, so not all of it need apply to this organism.
Class: Metabolism > Amino acid metabolism

Serine is derived from 3-phospho-D-glycerate, an intermediate of glycolysis, and glycine is derived from serine. Threonine is an essential amino acid, which animals cannot synthesize. In bacteria and plants, threonine is derived from aspartate.

Threonine biosynthesis, aspartate => homoserine => threonine (module M00018, complete in this genome)
1. L-Aspartate => 4-Phospho-L-aspartate. ATP + L-Aspartate <=> ADP + 4-Phospho-L-aspartate (R00480, EC 2.7.2.4). Catalysed by aspartate kinase: lysC (EcE24377A_4572); bifunctional aspartokinase / homoserine dehydrogenase 1: thrA (EcE24377A_0001); bifunctional aspartokinase / homoserine dehydrogenase 2: metL (EcE24377A_4480).
2. 4-Phospho-L-aspartate => L-Aspartate 4-semialdehyde. L-Aspartate 4-semialdehyde + Orthophosphate + NADP+ <=> 4-Phospho-L-aspartate + NADPH + H+ (R02291, EC 1.2.1.11). Catalysed by aspartate-semialdehyde dehydrogenase: asd (EcE24377A_3912).
3. L-Aspartate 4-semialdehyde <=> L-Homoserine. L-Homoserine + NAD+ <=> L-Aspartate 4-semialdehyde + NADH + H+ (R01773, EC 1.1.1.3). Catalysed by bifunctional aspartokinase / homoserine dehydrogenase 1: thrA; bifunctional aspartokinase / homoserine dehydrogenase 2: metL. Alternatively: L-Homoserine + NADP+ <=> L-Aspartate 4-semialdehyde + NADPH + H+ (R01775, EC 1.1.1.3). Catalysed by bifunctional aspartokinase / homoserine dehydrogenase 1: thrA; bifunctional aspartokinase / homoserine dehydrogenase 2: metL.
4. L-Homoserine => O-Phospho-L-homoserine. ATP + L-Homoserine <=> ADP + O-Phospho-L-homoserine (R01771, EC 2.7.1.39). Catalysed by homoserine kinase: thrB (EcE24377A_0002).
5. O-Phospho-L-homoserine => L-Threonine. O-Phospho-L-homoserine + H2O <=> L-Threonine + Orthophosphate (R01466, EC 4.2.3.1). Catalysed by threonine synthase: thrC (EcE24377A_0003).

Serine biosynthesis, glycerate-3P => serine (module M00020, complete in this genome)
1. 3-Phospho-D-glycerate <=> 3-Phosphonooxypyruvate. 3-Phospho-D-glycerate + NAD+ <=> 3-Phosphonooxypyruvate + NADH + H+ (R01513, EC 1.1.1.95). Catalysed by D-3-phosphoglycerate dehydrogenase / 2-oxoglutarate reductase: serA (EcE24377A_3240).
2. 3-Phosphonooxypyruvate <=> O-Phospho-L-serine. O-Phospho-L-serine + 2-Oxoglutarate <=> 3-Phosphonooxypyruvate + L-Glutamate (R04173, EC 2.6.1.52). Catalysed by phosphoserine aminotransferase: serC (EcE24377A_1004).
3. O-Phospho-L-serine => L-Serine. O-Phospho-L-serine + H2O <=> L-Serine + Orthophosphate (R00582, EC 3.1.3.3). Catalysed by phosphoserine phosphatase: serB (EcE24377A_4987).

Betaine biosynthesis, choline => betaine (module M00555, complete in this genome)
1. Choline => Betaine aldehyde. Choline + Acceptor <=> Betaine aldehyde + Reduced acceptor (R01025, EC 1.1.99.1). Catalysed by choline dehydrogenase: betA (EcE24377A_0326).
2. Betaine aldehyde => Betaine. Betaine aldehyde + NAD+ + H2O <=> Betaine + NADH + 2 H+ (R02565, EC 1.2.1.8). Catalysed by betaine-aldehyde dehydrogenase: betB (EcE24377A_0327). Alternatively: Betaine aldehyde + NADP+ + H2O <=> Betaine + NADPH + 2 H+ (R02566, EC 1.2.1.8). Catalysed by betaine-aldehyde dehydrogenase: betB.

Glycine cleavage system (module M00621, complete in this genome)
1. Glycine + Lipoylprotein <=> [Protein]-S8-aminomethyldihydrolipoyllysine + CO2 (R03425, EC 1.4.4.2). Catalysed by glycine cleavage system P protein (glycine dehydrogenase): gcvP (EcE24377A_3230).
2. [Protein]-S8-aminomethyldihydrolipoyllysine + Tetrahydrofolate <=> Dihydrolipoylprotein + 5,10-Methylenetetrahydrofolate + Ammonia (R04125, EC 2.1.2.10). Catalysed by glycine cleavage system T protein (aminomethyltransferase): gcvT (EcE24377A_3232).
3. Dihydrolipoylprotein => Lipoylprotein. Dihydrolipoylprotein + NAD+ <=> Lipoylprotein + NADH + H+ (R03815, EC 1.8.1.4). Catalysed by dihydrolipoyl dehydrogenase: lpdA (EcE24377A_0118).
4. From the substrate of step 2: Glycine + Tetrahydrofolate => Ammonia + 5,10-Methylenetetrahydrofolate. Glycine + Tetrahydrofolate + NAD+ <=> 5,10-Methylenetetrahydrofolate + Ammonia + CO2 + NADH + H+ (R01221, EC 1.4.1.27). Catalysed by glycine cleavage system P protein (glycine dehydrogenase): gcvP; dihydrolipoyl dehydrogenase: lpdA; glycine cleavage system T protein (aminomethyltransferase): gcvT; glycine cleavage system H protein: gcvH (EcE24377A_3231).

Further reactions
- Glycine <=> L-Serine. 5,10-Methylenetetrahydrofolate + Glycine + H2O <=> Tetrahydrofolate + L-Serine (R00945, EC 2.1.2.1). Catalysed by glycine hydroxymethyltransferase: glyA (EcE24377A_2836).
- L-Serine => Pyruvate. L-Serine <=> Pyruvate + Ammonia (R00220, EC 4.3.1.17, 4.3.1.19). Catalysed by L-serine dehydratase: sdaA (EcE24377A_2042), sdaB (EcE24377A_3102), tdcG (EcE24377A_3586); threonine dehydratase: tdcB (EcE24377A_3591), ilvA (EcE24377A_4284).
- L-Threonine <=> Glycine. L-Threonine <=> Glycine + Acetaldehyde (R00751, EC 4.1.2.48). Catalysed by threonine aldolase: ltaE (EcE24377A_0943).
- Glycine <=> L-2-Amino-3-oxobutanoic acid. Acetyl-CoA + Glycine <=> CoA + L-2-Amino-3-oxobutanoic acid (R00371, EC 2.3.1.29). Catalysed by glycine C-acetyltransferase: kbl (EcE24377A_4121).
- Aminoacetone => Methylglyoxal. Aminoacetone + H2O + Oxygen <=> Methylglyoxal + Ammonia + Hydrogen peroxide (R02529, EC 1.4.3.21). Catalysed by primary-amine oxidase: tynA (EcE24377A_1571).
- Glycine <=> L-Allothreonine. L-Allothreonine <=> Glycine + Acetaldehyde (R06171, EC 4.1.2.48). Catalysed by threonine aldolase: ltaE.
- L-Allothreonine => L-2-Amino-3-oxobutanoic acid. L-Allothreonine + NADP+ <=> L-2-Amino-3-oxobutanoic acid + NADPH + H+ (R10851, EC 1.1.1.381). Catalysed by 3-hydroxy acid dehydrogenase / malonic semialdehyde reductase: EcE24377A_1748.
- L-Threonine => 2-Oxobutanoate. L-Threonine <=> 2-Oxobutanoate + Ammonia (R00996, EC 4.3.1.19). Catalysed by threonine dehydratase: tdcB, ilvA.
- L-Threonine => L-2-Amino-3-oxobutanoic acid. L-Threonine + NAD+ <=> L-2-Amino-3-oxobutanoic acid + NADH + H+ (R01465, EC 1.1.1.103). Catalysed by threonine 3-dehydrogenase: tdh (EcE24377A_4120).
- L-Serine <=> D-Serine (R00589, EC 5.1.1.10). Catalysed by amino-acid racemase: EcE24377A_3160.
- D-Serine <=> Pyruvate. D-Serine <=> Pyruvate + Ammonia (R00221, EC 4.3.1.18). Catalysed by D-serine dehydratase: dsdA (EcE24377A_2652).
- L-Serine => Phosphatidylserine. CDP-diacylglycerol + L-Serine <=> CMP + Phosphatidylserine (R01800, EC 2.7.8.8). Catalysed by CDP-diacylglycerol---serine O-phosphatidyltransferase: pssA (EcE24377A_2872).
- L-Serine => L-Tryptophan. L-Serine + Indoleglycerol phosphate <=> L-Tryptophan + D-Glyceraldehyde 3-phosphate + H2O (R02722, EC 4.2.1.20). Catalysed by tryptophan synthase alpha chain: trpA (EcE24377A_1459); tryptophan synthase beta chain: trpB (EcE24377A_1460).
- D-Glycerate <=> Hydroxypyruvate. D-Glycerate + NAD+ <=> Hydroxypyruvate + NADH + H+ (R01388, EC 1.1.1.81). Catalysed by glyoxylate/hydroxypyruvate/2-ketogluconate reductase: tkrA (EcE24377A_4049).
- D-Glycerate <=> Hydroxypyruvate. D-Glycerate + NADP+ <=> Hydroxypyruvate + NADPH + H+ (R01392, EC 1.1.1.79, 1.1.1.81). Catalysed by glyoxylate/hydroxypyruvate/2-ketogluconate reductase: tkrA.
- D-Glycerate => 2-Phospho-D-glycerate. D-Glycerate + ATP <=> 2-Phospho-D-glycerate + ADP (R08572, EC 2.7.1.165). Catalysed by glycerate 2-kinase: EcE24377A_0551, garK (EcE24377A_3602).
- 2-Phospho-D-glycerate <=> 3-Phospho-D-glycerate (R01518, EC 5.4.2.11, 5.4.2.12). Catalysed by 2,3-bisphosphoglycerate-dependent phosphoglycerate mutase: gpmA (EcE24377A_0782); 2,3-bisphosphoglycerate-independent phosphoglycerate mutase: gpmI (EcE24377A_4116); 2,3-bisphosphoglycerate-dependent phosphoglycerate mutase: EcE24377A_4995.

Compounds on the reference map, across all species
CO2; Ammonia; Pyruvate; Glycine; Glyoxylate; L-Aspartate; L-Serine; L-Tryptophan; L-Cysteine; Tetrahydrofolate; 2-Oxobutanoate; Choline; 5,10-Methylenetetrahydrofolate; Hydroxypyruvate; L-Threonine; 3-Phospho-D-glycerate; Sarcosine; D-Glycerate; L-Homoserine; Creatine; 5-Aminolevulinate; L-Aspartate 4-semialdehyde; Methylglyoxal; Betaine aldehyde; Guanidinoacetate; 2-Phospho-D-glycerate; Betaine; D-Serine; 1,3-Diaminopropane; O-Phospho-L-serine; N,N-Dimethylglycine; O-Phospho-L-homoserine; [Protein]-S8-aminomethyldihydrolipoyllysine; Aminoacetone; Lipoylprotein; L-Cystathionine; Phosphatidylserine; Dihydrolipoylprotein; 4-Phospho-L-aspartate; (R)-1-Aminopropan-2-ol; 3-Phosphonooxypyruvate; L-2,4-Diaminobutanoate; L-2-Amino-3-oxobutanoic acid; L-Allothreonine; Ectoine; N(gamma)-Acetyldiaminobutyrate; 5-Hydroxyectoine; N(alpha)-Acetyl-L-2,4-diaminobutyrate

Modules complete in this genome
- Serine biosynthesis, glycerate-3P => serine (M00020)
- Threonine biosynthesis, aspartate => homoserine => threonine (M00018)
- Betaine biosynthesis, choline => betaine (M00555)
- Glycine cleavage system (M00621)

Related pathways
- Glycolysis / Gluconeogenesis; Citrate cycle (TCA cycle); Purine metabolism; Alanine, aspartate and glutamate metabolism; Cysteine and methionine metabolism; Valine, leucine and isoleucine biosynthesis; Lysine biosynthesis; Arginine and proline metabolism; Cyanoamino acid metabolism; D-Amino acid metabolism; Glycerophospholipid metabolism; Sphingolipid metabolism; Pyruvate metabolism; Glyoxylate and dicarboxylate metabolism; Propanoate metabolism; Methane metabolism; Porphyrin metabolism; Sulfur metabolism
